iSF_1195 (pascalaldo/bigg_models_data), a genome-scale metabolic model of an organism or community that the file does not name: subsystems with one or two reactions
The model file names no subsystems; reactions are grouped by the subsystem or pathway that their identifiers have in BiGG, VMH, KEGG or MetaCyc, so a group may be only a fragment of its pathway.

- trans-Aconitate ⇌ cis-Aconitate in the cytosol. aconitate isomerase (spontaneous) (EC 5.3.3.7), spontaneous (no gene).
- trans-Aconitate + S-Adenosyl-L-methionine → E-3-carboxy-2-pentenedioate 6-methyl ester + S-Adenosyl-L-homocysteine in the cytosol. Trans-aconitate methyltransferase (EC 2.1.1.144), encoded by SF1576.
Subsystem: Alternate Carbon

- ATP + H2O → ADP + H+ + Phosphate in the cytosol. ATP maintenance requirement (EC 3.6.1.15, 3.6.1.3, 3.6.1.5), no gene assigned.
- ATP + H2O → ADP + H+ + Phosphate in the cytosol. nucleoside-triphosphatase (ATP) (EC 3.6.1.15, 3.6.1.3, 3.6.1.5), encoded by hscC or SF4320.
Subsystem: Biomass and maintenance functions

- 2 Hydrogen peroxide → 2 H2O + O2 in the cytosol. catalase (EC 1.11.1.21, 1.11.1.6), encoded by SF1496 or SF4020. Closed in the default model.
- 2 H+ + 2 Superoxide anion → Hydrogen peroxide + O2 in the cytosol. superoxide dismutase (EC 1.15.1.1), encoded by SF3985 or SF1684. Closed in the default model.
Subsystem: ROS Detoxification

- Hydrogen cyanide + Thiosulfate → H+ + Sulfite + Thiocyanate in the cytosol. Cyanide sulfurtransferase (EC 2.8.1.1), encoded by SF3447.
Subsystem: Sulfite metabolism

- 2 flavodoxin semi oxidized + Nicotinamide adenine dinucleotide phosphate - reduced → 2 Flavodoxin reduced + H+ + Nicotinamide adenine dinucleotide phosphate in the cytosol. flavodoxin reductase (NADPH), encoded by (SF0609 and SF4002) or (SF2881 and SF4002).
Subsystem: Iron uptake and metabolism

- 2 Reduced glutathione + Hydrogen peroxide → Oxidized glutathione + 2 H2O in the cytosol. glutathione peridoxase (EC 1.11.1.9), encoded by SF1521.
Subsystem: Glutathione metabolism

- CO2 + H2O ⇌ H+ + Bicarbonate in the cytosol. HCO3 equilibration reaction (EC 4.2.1.1), encoded by SF0123.
Subsystem: Butanoate metabolism

- ATP + Diphosphate ⇌ ADP + Inorganic triphosphate in the cytosol. polyphosphate kinase, encoded by SF2545.
- ATP + Phosphate ⇌ ADP + Diphosphate in the cytosol. polyphosphate kinase, encoded by SF2545.
Subsystem: Respiration

- ATP + H2O + Selenide → AMP + Phosphate + Selenophosphate in the cytosol. Selenophosphate synthase (EC 2.7.9.3), encoded by SF1459.
Subsystem: Selenoamino acid metabolism

- 5 H+ + 3 Nicotinamide adenine dinucleotide phosphate - reduced + Sulfite → 3 H2O + Hydrogen sulfide + 3 Nicotinamide adenine dinucleotide phosphate in the cytosol. sulfite reductase (NADPH2), encoded by SF2779 and SF2780.
Subsystem: Sulfur metabolism

- Hydrogen peroxide + Reduced thioredoxin → 2 H2O + Oxidized thioredoxin in the cytosol. hydrogen peroxide reductase (thioredoxin) (EC 1.11.1.15, 1.11.1.16), encoded by (SF2523 and SF3854) or (SF2523 and SF2644) or SF1521.
Subsystem: Cofactor and Prosthetic Group Metabolism

- L-Allo-threonine → Acetaldehyde + Glycine in the cytosol. L-allo-Threonine Aldolase, encoded by SF2598 or SF0825.
- L-Threonine → Acetaldehyde + Glycine in the cytosol. Threonine aldolase, encoded by SF2598 or SF0825.
Subsystem: Glycine, serine, alanine, and threonine metabolism

- 2 H2O + O2 + Urate → Allantoin + CO2 + Hydrogen peroxide in the cytosol. uricase (EC 1.7.3.3), no gene assigned.
Subsystem: Nucleotides and nucleic acids

- Hexadecenoyl-CoA (n-C16:1CoA) → trans-Hexadec-2-enoyl-CoA in the cytosol. hexadecenoyl coa cis trans isomerization, encoded by SF3922.
Subsystem: Fatty acid oxidation

- 2 H+ + alpha-D-Ribose 5-phosphate + Uracil → H2O + Pseudouridine 5-phosphate in the cytosol. Pseudouridylate synthase, encoded by SF2653.
Subsystem: Translation

- 2-Hydroxyhepta-2-4-dienedioate ⇌ 2-Oxohept-3-ene-1,7-dioate in the cytosol. 2-hydroxyhepta-2,4-diene-1,7-dioate isomerase, encoded by SF4384.
- 2-Oxohept-3-ene-1,7-dioate + H2O → 2,4-Dihydroxyhept-2-enedioate in the cytosol. 2-oxo-hept-3-ene-1,7-dioate hydratase (EC 4.2.1.-), encoded by SF4380.
Subsystem: Tyrosine metabolism

- 5-amino-1-(5-phospho-D-ribosyl)imidazole-4-carboxylate + L-Aspartate + ATP ⇌ (S)-2-[5-Amino-1-(5-phospho-D-ribosyl)imidazole-4-carboxamido]succinate + ADP + H+ + Phosphate in the cytosol. phosphoribosylaminoimidazolesuccinocarboxamide synthase, encoded by SF2519.
Subsystem: Purine synthesis

- 2-Oxoglutarate + L-Tryptophan ⇌ L-Glutamate + Indolepyruvate in the cytosol. tryptophan transaminase (EC 2.6.1.27), encoded by SF4151.
Subsystem: Tryptophan metabolism

- 2 H2O + Nicotinamide adenine dinucleotide + Piperideine → 5-Aminopentanoate + H+ + Nicotinamide adenine dinucleotide - reduced in the cytosol. Piperideine dehydrogenase (EC 1.5.1), encoded by SF3162.
- ATP + Coenzyme A + Glutarate → ADP + Glutaryl-CoA + Phosphate in the cytosol. glutaryl-CoA synthetase (EC 6.2.1.6), encoded by SF0568.
Subsystem: Lysine metabolism

- H+ [extracellular space] + myo-Inositol [extracellular space] ⇌ H+ [cytosol] + myo-Inositol [cytosol]. inositol transport in via proton symport, no gene assigned.
Subsystem: Transport, extracellular

- Coenzyme A + 3-Oxoadipyl-CoA → Acetyl-CoA + Succinyl-CoA in the cytosol. 3-oxoadipyl-CoA thiolase (EC 2.3.1.16, 2.3.1.174), encoded by SF2854.
Subsystem: Benzoate degradation

- Penicillin G [extracellular space] ⇌ Penicillin G [periplasm]. Penicillin transport via outer membrane porin, encoded by SF0289 or SF0926 or ompN or SF2299.
- 6 Aminopenicillanic acid [extracellular space] ⇌ 6 Aminopenicillanic acid [periplasm]. 6 aminopenicillanic acid transport via outer membrane porin, encoded by SF0289 or SF0926 or ompN or SF2299.
Subsystem: penicillin breakdown

- Choline + Nicotinamide adenine dinucleotide → Betaine aldehyde + H+ + Nicotinamide adenine dinucleotide - reduced in the cytosol. choline dehydrogenase (EC 1.1.1, 1.1.1.1), encoded by SF1240 or SF3627.
Subsystem: Other Amino Acid Metabolism

- Nicotinamide adenine dinucleotide phosphate + D-Sorbitol 6-phosphate → H+ + Nicotinamide adenine dinucleotide phosphate - reduced + Sorbose 1-phosphate in the cytosol. L-sorbosone dehydrogenase, encoded by SF4088.
Subsystem: Fructose and mannose metabolism

- 2-Octaprenyl-6-methoxy-1,4-benzoquinone + S-Adenosyl-L-methionine → 2-Octaprenyl-3-methyl-6-methoxy-1,4-benzoquinone + S-Adenosyl-L-homocysteine + H+ in the cytosol. URFGTT (EC 2.1.1.163, 2.1.1.201), encoded by SF3911.
Subsystem: Ubiquinone Biosynthesis

- H2O + Raffinose → D-Fructose + Melibiose in the cytosol. raffinose hydrolyzing enzyme (EC 3.2.1.26), encoded by SF2430.
Subsystem: Raffinose Metabolism

- O2 + Phenylpyruvate → 2-Hydroxyphenylacetate + CO2 in the cytosol. Phenylpyruvate:oxygen oxidoreductase (hydroxylating,decarboxylating) (EC 1.13.11.27), encoded by SF4283.
Subsystem: Phenylalanine metabolism